fatty acid salvage in an organism that the file does not name
Subsystem of halo_metacycmodel_80 (Halo-GEM), a genome-scale metabolic model of an organism that the file does not name. It holds 5 reactions and 4 genes.

1. trans-Delta2-decenoyl-CoA hydratase, EC 4.2.1.17
   (2E)-dec-2-enoyl-CoA + H2O => (S)-3-hydroxydecanoyl-CoA  (system)
   Genes: g3307
   Evidence: PMID 5808333, 13499425

2. (S)-3-hydroxydecanoyl-CoA dehydrogenase, EC 1.1.1.35
   (S)-3-hydroxydecanoyl-CoA + NAD+ => 3-oxodecanoyl-CoA + NADH + H+  (system)
   Genes: g3307
   Evidence: PMID 9003397

3. acetyl-CoA C-octanoyltransferase, EC 2.3.1.16
   CoA + 3-oxodecanoyl-CoA => acetyl-CoA + octanoyl-CoA  (system)
   Genes: g3308

4. beta-ketodecanoyl-[acyl-carrier-protein] synthase, EC 2.3.1.207
   octanoyl-CoA + Malonyl-acyl-carrierprotein- + H+ => 3-oxodecanoyl-acp + CO2 + CoA  (system)
   Genes: g3259
   Evidence: PMID 22753057

5. decanoate--CoA ligase, EC 6.2.1.3
   ATP + CoA + decanoate => AMP + decanoyl-CoA + diphosphate  (system)
   Genes: g3257